One subsystem of NT5019 (franciscozorrilla/melanie_screen_GEMs), a genome-scale metabolic model of an organism or community that the file does not name: 15 reactions and 11 genes.
The model file names no subsystems; reactions are grouped by the subsystem or pathway that their identifiers have in BiGG, VMH, KEGG or MetaCyc, so a group may be only a fragment of its pathway.

- H+ + 2 Pyruvate → (S)-2-Acetolactate + CO2 in the cytosol. Acetolactate synthase (EC 2.2.1.6), encoded by NZ_CP085932_1_1425 or NZ_CP085932_1_1426 or (NZ_CP085932_1_1425 and NZ_CP085932_1_1426).
- (R)-2,3-Dihydroxy-3-methylbutanoate + NADP+ ⇌ (S)-2-Acetolactate + H+ + NADPH in the cytosol. Ketol-acid reductoisomerase (2,3-dihydroxy-3-methylbutanoate) (EC 1.1.1.86), no gene assigned.
- (R)-2,3-Dihydroxy-3-methylbutanoate → 3-Methyl-2-oxobutanoate + H2O in the cytosol. Dihydroxy-acid dehydratase (2,3-dihydroxy-3-methylbutanoate) (EC 4.2.1.9), encoded by NZ_CP085932_1_1424.
- 3-Methyl-2-oxobutanoate + Acetyl-CoA + H2O → 3-Carboxy-3-hydroxy-4-methylpentanoate + CoA + H+ in the cytosol. 2-isopropylmalate synthase (EC 2.3.3.13), encoded by NZ_CP085932_1_2162 or NZ_CP085932_1_2165.
- 2-Isopropylmaleate + H2O ⇌ 3-Carboxy-3-hydroxy-4-methylpentanoate in the cytosol. 2-isopropylmalate hydratase (EC 4.2.1.33), encoded by NZ_CP085932_1_2164 or (NZ_CP085932_1_2163 and NZ_CP085932_1_2164).
- 2-Oxoglutarate + L-Valine ⇌ 3-Methyl-2-oxobutanoate + L-Glutamate in the cytosol. Valine transaminase (EC 2.6.1.6), encoded by NZ_CP085932_1_2803.
- 2-Oxoglutarate + L-Isoleucine ⇌ (S)-3-Methyl-2-oxopentanoate + L-Glutamate in the cytosol. Isoleucine transaminase (EC 2.6.1.42), encoded by NZ_CP085932_1_2803.
- 2-Oxoglutarate + L-Leucine ⇌ 4-Methyl-2-oxopentanoate + L-Glutamate in the cytosol. Leucine transaminase (EC 2.6.1.67), encoded by NZ_CP085932_1_2803.
- 3-Carboxy-2-hydroxy-4-methylpentanoate + NAD+ → 3-Carboxy-4-methyl-2-oxopentanoate + H+ + NADH in the cytosol. 3-isopropylmalate dehydrogenase (EC 1.1.1.85), encoded by NZ_CP085932_1_2161.
- 3-Carboxy-4-methyl-2-oxopentanoate + H+ → 4-Methyl-2-oxopentanoate + CO2 in the cytosol. 2-Oxo-4-methyl-3-carboxypentanoate decarboxylation (EC 1.1.1.85), spontaneous (no gene).
- 3-Carboxy-2-hydroxy-4-methylpentanoate ⇌ 2-Isopropylmaleate + H2O in the cytosol. 3-isopropylmalate dehydratase (EC 4.2.1.33), encoded by NZ_CP085932_1_2164 or (NZ_CP085932_1_2163 and NZ_CP085932_1_2164).
- L-Threonine → 2-Oxobutanoate + Ammonium in the cytosol. L-threonine deaminase (EC 4.3.1.19), encoded by NZ_CP085932_1_2014 or NZ_CP085932_1_637.
- 2-Oxobutanoate + H+ + Pyruvate → (S)-2-Aceto-2-hydroxybutanoate + CO2 in the cytosol. 2-aceto-2-hydroxybutanoate synthase (EC 2.2.1.6), encoded by NZ_CP085932_1_1425 or NZ_CP085932_1_1426 or (NZ_CP085932_1_1425 and NZ_CP085932_1_1426).
- (S)-2-Aceto-2-hydroxybutanoate + H+ + NADPH ⇌ (R)-2,3-Dihydroxy-3-methylpentanoate + NADP+ in the cytosol. Ketol-acid reductoisomerase (2-Acetolactate) (EC 1.1.1.86), no gene assigned.
- (R)-2,3-Dihydroxy-3-methylpentanoate → (S)-3-Methyl-2-oxopentanoate + H2O in the cytosol. Dihydroxy-acid dehydratase (2,3-dihydroxy-3-methylpentanoate) (EC 4.2.1.9), encoded by NZ_CP085932_1_1424.

Subsystem: Valine, leucine, and isoleucine metabolism